One subsystem of 486.36 (emmamglass/Bacterial_Pathogens_GENRE_Database), a genome-scale metabolic model of Neisseria lactamica: 3 reactions and 3 genes.
The model file names no subsystems; reactions are grouped by the subsystem or pathway that their identifiers have in BiGG, VMH, KEGG or MetaCyc, so a group may be only a fragment of its pathway.
Identifiers like fpf:DCC35_00235 are KEGG genes, often of other species, which seem to stand in for this genome's matching genes.

- Pectin + H2O <=> Pectate + Methanol in the cytosol. Pectin pectylhydrolase (EC 3.1.1.11), encoded by fpf:DCC35_00235.
- UTP + Glucose-1-phosphate <=> PPi + UDP-glucose in the cytosol. GALU (EC 2.7.7.9), encoded by nmi:NMO_0524.
- D-Altronate + NAD <=> D-Tagaturonate + NADH + H+ in the cytosol. D-Altronate:NAD+ 3-oxidoreductase (EC 1.1.1.58), encoded by sbu:SpiBuddy_3010.

Subsystem: Pentose and glucuronate interconversions